Vitamin B6 metabolism in Homo sapiens
Subsystem of recon3d_qflux (kemplab/FBA-pipeline), a genome-scale metabolic model of Homo sapiens. It holds 11 reactions and 4 genes.

reaction | equation | compartment | EC | gene rule | PMID
HYPOE: Hypothetical Enyme | H2O + Pyridoxamine 5-Phosphate => Orthophosphate + Pyridoxamine | cytosol | 3.1.3.74 | PDXP | -
r0388: Pyridoxamine:Oxygen Oxidoreductase (Deaminating) | H2O + Oxygen + Pyridoxamine => Hydrogen Peroxide + Ammonium + Pyridoxal | cytosol | 1.4.3.5 | PNPO | -
PYDXDH: Pyridoxal Dehydrogenase | H2O + Oxygen + Pyridoxal => Hydrogen Peroxide + 4-Pyridoxate | cytosol | 1.2.3.1 | AOX1 | -
PYDXK: Pyridoxal Kinase | ATP + Pyridoxal => H+ + ADP + Pyridoxal 5-Phosphate | cytosol | 1.4.3.6 | PDXK | -
PYDXPP: Pyridoxal 5-Phosphate Phosphatase | H2O + Pyridoxal 5-Phosphate => Orthophosphate + Pyridoxal | cytosol | 3.4.2.1 | PDXP | -
PYDAMK: Pyridoxamine Kinase | ATP + Pyridoxamine => H+ + ADP + Pyridoxamine 5-Phosphate | cytosol | 4.2.3.12 | PDXK | -
PYAM5POr: Pyridoxamine 5'-Phosphate Oxidase | H2O + Oxygen + Pyridoxamine 5-Phosphate => Hydrogen Peroxide + Ammonium + Pyridoxal 5-Phosphate | cytosol | 1.4.3.5 | PNPO | -
PDX5PO: Pyridoxine 5'-Phosphate Oxidase | Oxygen + Pyridoxine 5-Phosphate => Hydrogen Peroxide + Pyridoxal 5-Phosphate | cytosol | 1.4.3.5 | PNPO | -
PDXPP: Pyridoxine 5-Phosphate Phosphatase | H2O + Pyridoxine 5-Phosphate => Orthophosphate + Pyridoxine | cytosol | 3.1.4.4 | PDXP | -
r0389: Pyridoxine:Oxygen Oxidoreductase (Deaminating) | Oxygen + Pyridoxine => Hydrogen Peroxide + Pyridoxal | cytosol | 1.1.3.12 | PNPO | -
PYDXNK: Pyridoxine Kinase | ATP + Pyridoxine => H+ + ADP + Pyridoxine 5-Phosphate | cytosol | 3.4.2.1 | PDXK | -

Genes: PDXP, PNPO, AOX1, PDXK